One subsystem of SRR9274813.asm1 (Gibbons-Lab/2021_microbiome_course_data), a genome-scale metabolic model of an organism or community that the file does not name: 8 reactions and 15 genes.
The model file names no subsystems; reactions are grouped by the subsystem or pathway that their identifiers have in BiGG, VMH, KEGG or MetaCyc, so a group may be only a fragment of its pathway.

1. UDP N acetylglucosamine diphosphorylase, EC 2.7.7.23
   N-Acetyl-D-glucosamine 1-phosphate + H+ + UTP ⇌ Diphosphate + UDP-N-acetyl-D-galactosamine  (cytosol)
   Genes: k141_14_105

2. Glutamine synthetase, EC 6.3.1.2
   ATP + L-Glutamate + Ammonium → ADP + L-Glutamine + H+ + Phosphate  (cytosol)
   Genes: k141_30_47 or k141_39_78

3. Glutaminase, EC 1.4.1.13, 1.4.7.1, 3.5.1.2, 3.5.1.38, 4.3.3.6, 6.3.4.2, 6.3.5.2, 6.3.5.4, 6.3.5.5
   L-Glutamine + H2O → L-Glutamate + Ammonium  (cytosol)
   Genes: k141_21_129 or k141_21_62 or k141_39_133 or k141_49_91 or k141_49_92 or (k141_38_10 and k141_38_9)

4. Glutamate Decarboxylase, EC 4.1.1.15
   L-Glutamate + H+ → 4-Aminobutanoate + CO2  (cytosol)
   Genes: k141_0_2

5. Glutamate dehydrogenase  NAD, EC 1.4.1.2, 1.4.1.3, 1.4.1.4
   L-Glutamate + H2O + NAD+ ⇌ 2-Oxoglutarate + H+ + NADH + Ammonium  (cytosol)
   Genes: k141_41_27

6. Glutamate dehydrogenase (NADP), EC 1.4.1.13, 1.4.1.3, 1.4.1.4
   L-Glutamate + H2O + NADP+ ⇌ 2-Oxoglutarate + H+ + NADPH + Ammonium  (cytosol)
   Genes: k141_41_27 or (k141_21_63 and k141_41_65)

7. Glutamate synthase  NADH2, EC 1.4.1.14
   2-Oxoglutarate + L-Glutamine + H+ + NADH → 2 L-Glutamate + NAD+  (cytosol)
   Genes: k141_14_55 or k141_21_62 or k141_21_63 or (k141_21_62 and k141_21_63)

8. Glutamate synthase (NADPH), EC 1.4.1.13
   2-Oxoglutarate + L-Glutamine + H+ + NADPH → 2 L-Glutamate + NADP+  (cytosol)
   Genes: k141_14_55 or k141_21_62 or k141_21_63 or (k141_21_62 and k141_21_63) or (k141_21_63 and k141_41_65)

Subsystem: Glutamate metabolism